One subsystem of Gut microbiome atlas model msp_0347, a genome-scale metabolic model of Clostridium paraputrificum (metagenomic species pangenome msp_0347): 11 reactions.
The model file names no subsystems; reactions are grouped by the subsystem or pathway that their identifiers have in BiGG, VMH, KEGG or MetaCyc, so a group may be only a fragment of its pathway.

1. 5'-deoxy-5-fluorocytidine aminohydrolase, EC 3.5.4.5
   NH3 + Doxifluridine → H2O + H+ + 5'-Deoxy-5-fluorocytidine  (cytosol)

2. 5,6-dihydro-5-fluorouracil amidohydrolase, EC 3.5.2.2
   H2O + 5-Fluorodihydrouracil → H+ + 2-Fluoro-3-ureidopropionic acid  (cytosol)

3. 5-fluorouridine monophosphate:diphosphate, EC 2.4.2.10
   PRPP + 5-FU → PPi + 5-Fluorouridine monophosphate  (cytosol)

4. ATP:5-fluorouridine 5'-phosphotransferase, EC 2.7.1.48
   ATP + 5-Fluorouridine ⇌ ADP + 5-Fluorouridine monophosphate  (cytosol)

5. ATP:5-fluorodeoxyuridine 5'-phosphotransferase, EC 2.7.1.21
   ATP + Floxuridine → ADP + 5-Fluorodeoxyuridine monophosphate  (cytosol)

6. 6-thioinosine 5'-monophosphate:diphosphate, EC 2.4.2.8
   PRPP + Mercaptopurine ⇌ PPi + 6-Thioinosine 5'-monophosphate  (cytosol)

7. 6-thioinosine 5'-monophosphate:NAD+ oxidoreductase, EC 1.1.1.205
   H2O + NAD + 6-Thioinosine 5'-monophosphate ⇌ NADH + H+ + 6-Thioxanthine 5'-monophosphate  (cytosol)

8. 6-methylthiopurine 5'-monophosphate ribonucleotide:diphosphate, EC 2.4.2.8
   PRPP + 6-Methylmercaptopurine → PPi + 6-Methylthioinosine-5'-monophosphate  (cytosol)

9. 6-thioguanosine monophosphate:diphosphate, EC 2.4.2.8
   PRPP + Thioguanine ⇌ PPi + 6-Thioguanosine monophosphate  (cytosol)

10. 6-thioxanthine 5'-monophosphate:L-glutamine amido-ligase, EC 6.3.5.2
   PPi + AMP + L-Glutamate + H+ + 6-Thioguanosine monophosphate → H2O + ATP + L-Glutamine + 6-Thioxanthine 5'-monophosphate  (cytosol)

11. SN38 glucuronide glucuronosohydrolase, EC 3.2.1.31
   H2O + SN-38G → Glucuronate + SN-38  (cytosol)

Subsystem: Drug metabolism - other enzymes